# Cardiolipin Biosynthesis CL(16:1(9Z)/18:2(9Z,12Z)/18:1(9Z)/18:2(9Z,12Z)) (SMP0077944, PW078960)

Organism: Bos taurus
Category: Metabolic

## Description
Cardiolipin (CL) is an important component of the inner mitochondrial membrane where it constitutes about 20% of the total lipid composition. It is essential for the optimal function of numerous enzymes that are involved in mitochondrial energy metabolism. (Wikipedia) Cardiolipin biosynthesis occurs mainly in the mitochondria, but there also exists an alternative synthesis route for CDP-diacylglycerol that takes place in the endoplasmic reticulum. This second route may supplement this pathway. All membrane-localized enzymes are coloured dark green in the image. First, dihydroxyacetone phosphate (or glycerone phosphate) from glycolysis is used by the cytosolic enzyme glycerol-3-phosphate dehydrogenase [NAD(+)] to synthesize sn-glycerol 3-phosphate. Second, the mitochondrial outer membrane enzyme glycerol-3-phosphate acyltransferase esterifies an acyl-group to the sn-1 position of sn-glycerol 3-phosphate to form 1-acyl-sn-glycerol 3-phosphate (lysophosphatidic acid or LPA). Third, the enzyme 1-acyl-sn-glycerol-3-phosphate acyltransferase converts LPA into phosphatidic acid (PA or 1,2-diacyl-sn-glycerol 3-phosphate) by esterifying an acyl-group to the sn-2 position of the glycerol backbone. PA is then transferred to the inner mitochondrial membrane to continue cardiolipin synthesis. Fourth, magnesium-dependent phosphatidate cytidylyltransferase catalyzes the conversion of PA into CDP-diacylglycerol. Fifth, CDP-diacylglycerol--glycerol-3-phosphate 3-phosphatidyltransferase synthesizes phosphatidylglycerophosphate (PGP). Sixth, phosphatidylglycerophosphatase and protein-tyrosine phosphatase dephosphorylates PGP to form phosphatidylglycerol (PG). Last, cardiolipin synthase catalyzes the synthesis of cardiolipin by transferring a phosphatidyl group from a second CDP-diacylglycerol to PG. It requires a divalent metal cation cofactor.

## Steps
1. NADH + Dihydroxyacetone phosphate + Hydrogen Ion => NAD + Glycerol 3-phosphate; enzyme: Glycerol-3-phosphate dehydrogenase [NAD(+)], cytoplasmic (GPD1)
2. Palmitoleyl-CoA + Glycerol 3-phosphate => Coenzyme A + LPA(16:1(9Z)/0:0); enzyme: Dihydroxyacetone phosphate acyltransferase (GNPAT)
3. Linoleoyl-CoA + LPA(16:1(9Z)/0:0) => Coenzyme A + PA(16:1(9Z)/18:2(9Z,12Z)); enzyme: 1-acyl-sn-glycerol-3-phosphate acyltransferase delta (AGPAT4)
4. Transport: PA(16:1(9Z)/18:2(9Z,12Z)) [Mitochondrial Outer Membrane] => PA(16:1(9Z)/18:2(9Z,12Z)) [Mitochondrial Inner Membrane]
5. PA(16:1(9Z)/18:2(9Z,12Z)) + Cytidine triphosphate => Pyrophosphate + CDP-DG(16:1(9Z)/18:2(9Z,12Z)); enzyme: Phosphatidate cytidylyltransferase 2 (CDS2); EC 2.7.7.41
6. CDP-DG(16:1(9Z)/18:2(9Z,12Z)) + Glycerol 3-phosphate => Cytidine monophosphate + PGP(16:1(9Z)/18:2(9Z,12Z)); enzyme: CDP-diacylglycerol--glycerol-3-phosphate 3-phosphatidyltransferase, mitochondrial (PGS1); EC 2.7.8.5
7. Water + PGP(16:1(9Z)/18:2(9Z,12Z)) => PG(16:1(9Z)/18:2(9Z,12Z)) + Phosphate; enzyme: Protein tyrosine phosphatase, mitochondrial 1 (PTPMT1)
8. CDP-DG(18:1(9Z)/18:2(9Z,12Z)) + PG(16:1(9Z)/18:2(9Z,12Z)) => Cytidine monophosphate + CL(16:1(9Z)/18:2(9Z,12Z)/18:1(9Z)/18:2(9Z,12Z)); enzyme: CRLS1 protein (CRLS1)

## Linked pathways
Glycolysis via Dihydroxyacetone phosphate

## Proteins
Glycerol-3-phosphate dehydrogenase [NAD(+)], cytoplasmic (GPD1, Q5EA88); Phosphatidate cytidylyltransferase 2 (CDS2, A0JNC1); Dihydroxyacetone phosphate acyltransferase (GNPAT, A4IF87); CDP-diacylglycerol--glycerol-3-phosphate 3-phosphatidyltransferase, mitochondrial (PGS1, Q2KJ28); CRLS1 protein (CRLS1, A5PJS7); Protein tyrosine phosphatase, mitochondrial 1 (PTPMT1, Q2NKZ7); 1-acyl-sn-glycerol-3-phosphate acyltransferase delta (AGPAT4, Q5E9R2)

## Metabolites
CDP-DG(16:1(9Z)/18:2(9Z,12Z)); CDP-DG(18:1(9Z)/18:2(9Z,12Z)); CL(16:1(9Z)/18:2(9Z,12Z)/18:1(9Z)/18:2(9Z,12Z)); Coenzyme A; Cytidine monophosphate; Cytidine triphosphate; Dihydroxyacetone phosphate; Glycerol 3-phosphate; Hydrogen Ion; LPA(16:1(9Z)/0:0); Linoleoyl-CoA; NAD; NADH; PA(16:1(9Z)/18:2(9Z,12Z)); PG(16:1(9Z)/18:2(9Z,12Z)); PGP(16:1(9Z)/18:2(9Z,12Z)); Palmitoleyl-CoA; Phosphate; Pyrophosphate; Water